B_wexlerae (DriesClose/Validation-PaRMMoSaHN): L-cysteine biosynthesis VII (from S-sulfo-L-cysteine)
Organism: an organism or community that the file does not name
4 reactions and 1 gene.

1. acetyl-CoA:L-serine O-acetyltransferase, EC 2.3.1.30
   Acetyl-CoA + L-Serine -> CoA + O-Acetyl-L-serine  (cytosol)
   Genes: KMAKEL_03220
   KEGG R00586; MetaNetX MNXR104275

2. Glutathione:protein-disulfide oxidoreductase, EC 1.8.4.2
   2 GSH + Insulin <-> Oxidized glutathione + Insulin dithiol  (cytosol)

3. Glutathione:protein-disulfide oxidoreductase, EC 1.8.4.2
   Oxidized glutathione + Protein dithiol <-> 2 GSH + Protein disulfide  (cytosol)
   KEGG R03915; MetaNetX MNXR100445

4. glutaredoxin reductase, EC 1.8.4.2
   2 GSH + glutaredoxin (oxidized) <-> Oxidized glutathione + glutaredoxin (reduced)  (cytosol)